# Carbon metabolism - Canis lupus familiaris (dog)
KEGG pathway cfa01200
Organism: Canis lupus familiaris (dog) (Eukaryotes > Animals > Mammals > Carnivora)
Genes are placed on KEGG's reference pathway by orthology. The organism may not use every step.
Class: Pathway map

Carbon metabolism is the most basic aspect of life. This map presents an overall view of central carbon metabolism, where the number of carbons is shown for each compound denoted by a circle, excluding a cofactor (CoA, CoM, THF, or THMPT) that is replaced by an asterisk. The map contains carbon utilization pathways of glycolysis (map00010), pentose phosphate pathway (map00030), and citrate cycle (map00020), and six known carbon fixation pathways (map00710 and map00720) as well as some pathways of methane metabolism (map00680). The six carbon fixation pathways are: (1) reductive pentose phosphate cycle (Calvin cycle) in plants and cyanobacteria that perform oxygenic photosynthesis, (2) reductive citrate cycle in photosynthetic green sulfur bacteria and some chemolithoautotrophs, (3) 3-hydroxypropionate bi-cycle in photosynthetic green nonsulfur bacteria, two variants of 4-hydroxybutyrate pathways in Crenarchaeota called (4) hydroxypropionate-hydroxybutyrate cycle and (5) dicarboxylate-hydroxybutyrate cycle, and (6) reductive acetyl-CoA pathway in methanogenic bacteria.

## Glycolysis (Embden-Meyerhof pathway), glucose => pyruvate (module M00001, complete in this genome)
1. alpha-D-Glucose => alpha-D-Glucose 6-phosphate. ATP + alpha-D-Glucose <=> ADP + alpha-D-Glucose 6-phosphate (R01786, EC 2.7.1.1, 2.7.1.2). Catalysed by hexokinase: HK2 (100856448), HK1 (479234), HKDC1 (489019), HK3 (489096); glucokinase: GCK (606490). Alternatively: alpha-D-Glucose + ADP <=> alpha-D-Glucose 6-phosphate + AMP (R09085, EC 2.7.1.147). Catalysed by ADP-dependent glucokinase: ADPGK (478360).
2. alpha-D-Glucose 6-phosphate <=> D-Fructose 6-phosphate (R13199, EC 5.3.1.9). Catalysed by glucose-6-phosphate isomerase: 479379, GPI (611942).
3. D-Fructose 6-phosphate => D-Fructose 1,6-bisphosphate. ATP + D-Fructose 6-phosphate <=> ADP + D-Fructose 1,6-bisphosphate (R00756, EC 2.7.1.11). Catalysed by 6-phosphofructokinase 1: PFKM (403849), PFKP (478019), PFKL (487797).
4. D-Fructose 1,6-bisphosphate <=> Glycerone phosphate + D-Glyceraldehyde 3-phosphate (R01068, EC 4.1.2.13). Catalysed by fructose-bisphosphate aldolase, class I: ALDOB (474787), ALDOA (479787), ALDOC (480622), 482320.
5. Glycerone phosphate <=> D-Glyceraldehyde 3-phosphate. D-Glyceraldehyde 3-phosphate <=> Glycerone phosphate (R01015, EC 5.3.1.1). Catalysed by triosephosphate isomerase (TIM): TPI1 (477711).
6. D-Glyceraldehyde 3-phosphate <=> 3-Phospho-D-glyceroyl phosphate. D-Glyceraldehyde 3-phosphate + Orthophosphate + NAD+ <=> 3-Phospho-D-glyceroyl phosphate + NADH + H+ (R01061, EC 1.2.1.12). Catalysed by glyceraldehyde 3-phosphate dehydrogenase (phosphorylating): 100683724, 100685666, 100688969, 102151775, 102152592, 102154094, 106558049, 106558132, 106558345, 106559470, 106559694, 106560188, 111089999, 111094513, GAPDH (403755), 477441, 481849, 610338.
7. 3-Phospho-D-glyceroyl phosphate <=> 3-Phospho-D-glycerate. ATP + 3-Phospho-D-glycerate <=> ADP + 3-Phospho-D-glyceroyl phosphate (R01512, EC 2.7.2.3). Catalysed by phosphoglycerate kinase: PGK2 (474933), PGK1 (480964).
8. 3-Phospho-D-glycerate <=> 2-Phospho-D-glycerate. 2-Phospho-D-glycerate <=> 3-Phospho-D-glycerate (R01518, EC 5.4.2.11). Catalysed by 2,3-bisphosphoglycerate-dependent phosphoglycerate mutase: PGAM2 (475495), PGAM1 (477786).
9. 2-Phospho-D-glycerate <=> Phosphoenolpyruvate. 2-Phospho-D-glycerate <=> Phosphoenolpyruvate + H2O (R00658, EC 4.2.1.11). Catalysed by enolase 1/2/3: ENO2 (100856683), ENO3 (479469), ENO1 (479597); enolase 4: ENO4 (477832).
10. Phosphoenolpyruvate => Pyruvate. ATP + Pyruvate <=> ADP + Phosphoenolpyruvate (R00200, EC 2.7.1.40). Catalysed by pyruvate kinase: PKM (403874); pyruvate kinase isozymes R/L: PKLR (490425).

## Pentose phosphate pathway (Pentose phosphate cycle) (module M00004, complete in this genome)
1. beta-D-Glucose 6-phosphate => D-Glucono-1,5-lactone 6-phosphate. beta-D-Glucose 6-phosphate + NADP+ <=> D-Glucono-1,5-lactone 6-phosphate + NADPH + H+ (R02736, EC 1.1.1.363, 1.1.1.49). Catalysed by hexose-6-phosphate dehydrogenase: H6PD (489642).
2. D-Glucono-1,5-lactone 6-phosphate => 6-Phospho-D-gluconate. D-Glucono-1,5-lactone 6-phosphate + H2O <=> 6-Phospho-D-gluconate (R02035, EC 3.1.1.31). Catalysed by 6-phosphogluconolactonase: PGLS (610090); hexose-6-phosphate dehydrogenase: H6PD.
3. 6-Phospho-D-gluconate => D-Ribulose 5-phosphate. 6-Phospho-D-gluconate + NADP+ <=> D-Ribulose 5-phosphate + CO2 + NADPH + H+ (R01528, EC 1.1.1.44). Catalysed by 6-phosphogluconate dehydrogenase: PGD (478236). Alternatively: 6-Phospho-D-gluconate + NAD+ <=> D-Ribulose 5-phosphate + CO2 + NADH + H+ (R10221, EC 1.1.1.343). Catalysed by 6-phosphogluconate dehydrogenase: PGD.
4. D-Ribulose 5-phosphate <=> D-Xylulose 5-phosphate (R01529, EC 5.1.3.1). Catalysed by ribulose-phosphate 3-epimerase: RPE (478893).
5. From the product of step 3: D-Ribulose 5-phosphate <=> D-Ribose 5-phosphate. D-Ribose 5-phosphate <=> D-Ribulose 5-phosphate (R01056, EC 5.3.1.6). Catalysed by ribose 5-phosphate isomerase A: RPIA (100856455).
6. D-Ribose 5-phosphate + D-Xylulose 5-phosphate <=> Sedoheptulose 7-phosphate + D-Glyceraldehyde 3-phosphate. Sedoheptulose 7-phosphate + D-Glyceraldehyde 3-phosphate <=> D-Ribose 5-phosphate + D-Xylulose 5-phosphate (R01641, EC 2.2.1.1). Catalysed by transketolase: TKT (476588), TKTL1 (481083).
7. Sedoheptulose 7-phosphate + D-Glyceraldehyde 3-phosphate <=> D-Erythrose 4-phosphate + D-Fructose 6-phosphate (R08575, EC 2.2.1.2). Catalysed by transaldolase: TALDO1 (100855463).
8. D-Erythrose 4-phosphate + D-Xylulose 5-phosphate <=> D-Fructose 6-phosphate + D-Glyceraldehyde 3-phosphate. D-Fructose 6-phosphate + D-Glyceraldehyde 3-phosphate <=> D-Erythrose 4-phosphate + D-Xylulose 5-phosphate (R01067, EC 2.2.1.1). Catalysed by transketolase: TKT, TKTL1.
9. D-Fructose 6-phosphate <=> alpha-D-Glucose 6-phosphate. Reaction R13199 (479379, GPI), as in step 2 of module M00001.
10. alpha-D-Glucose 6-phosphate <=> beta-D-Glucose 6-phosphate (R02739, EC 5.3.1.9). Catalysed by glucose-6-phosphate isomerase: 479379, GPI.

## Citrate cycle, first carbon oxidation, oxaloacetate => 2-oxoglutarate (module M00010, complete in this genome)
1. Oxaloacetate + Acetyl-CoA <=> Citrate. Citrate + CoA <=> Acetyl-CoA + H2O + Oxaloacetate (R00351, EC 2.3.3.1). Catalysed by citrate synthase: CS (474403).
2. Citrate => Isocitrate. Citrate <=> cis-Aconitate + H2O (R01325, EC 4.2.1.3). Catalysed by aconitate hydratase: ACO2 (474487), ACO1 (481576). Then: Isocitrate <=> cis-Aconitate + H2O (R01900, EC 4.2.1.3). Catalysed by aconitate hydratase: ACO2, ACO1. Alternatively: Citrate <=> Isocitrate (R01324, EC 4.2.1.3). Catalysed by aconitate hydratase: ACO2, ACO1.
3. Isocitrate => 2-Oxoglutarate. Isocitrate + NADP+ <=> Oxalosuccinate + NADPH + H+ (R01899, EC 1.1.1.42). Catalysed by isocitrate dehydrogenase: IDH1 (478889), IDH2 (479043). Then: Oxalosuccinate <=> 2-Oxoglutarate + CO2 (R00268, EC 1.1.1.42). Catalysed by isocitrate dehydrogenase: IDH1, IDH2. Alternatively: Isocitrate + NADP+ <=> 2-Oxoglutarate + CO2 + NADPH + H+ (R00267, EC 1.1.1.42). Catalysed by isocitrate dehydrogenase: IDH1, IDH2. Alternatively: Isocitrate + NAD+ <=> 2-Oxoglutarate + CO2 + NADH + H+ (R00709, EC 1.1.1.41). Catalysed by isocitrate dehydrogenase (NAD+): IDH3B (477177), IDH3A (479066), IDH3G (481081).

## Glycine cleavage system (module M00621, complete in this genome)
1. Glycine + Lipoylprotein <=> [Protein]-S8-aminomethyldihydrolipoyllysine + CO2 (R03425, EC 1.4.4.2). Catalysed by glycine cleavage system P protein (glycine dehydrogenase): GLDC (481534).
2. [Protein]-S8-aminomethyldihydrolipoyllysine + Tetrahydrofolate <=> Dihydrolipoylprotein + 5,10-Methylenetetrahydrofolate + Ammonia (R04125, EC 2.1.2.10). Catalysed by glycine cleavage system T protein (aminomethyltransferase): AMT (484770), 485342.
3. Dihydrolipoylprotein => Lipoylprotein. Dihydrolipoylprotein + NAD+ <=> Lipoylprotein + NADH + H+ (R03815, EC 1.8.1.4). Catalysed by dihydrolipoyl dehydrogenase: DLD (403978).
4. From the substrate of step 2: Glycine + Tetrahydrofolate => Ammonia + 5,10-Methylenetetrahydrofolate. Glycine + Tetrahydrofolate + NAD+ <=> 5,10-Methylenetetrahydrofolate + Ammonia + CO2 + NADH + H+ (R01221, EC 1.4.1.27). Catalysed by glycine cleavage system P protein (glycine dehydrogenase): GLDC; dihydrolipoyl dehydrogenase: DLD; glycine cleavage system T protein (aminomethyltransferase): AMT, 485342; glycine cleavage system H protein: GCSH (479633).

## Serine biosynthesis, glycerate-3P => serine (module M00020, complete in this genome)
1. 3-Phospho-D-glycerate => 3-Phosphonooxypyruvate. 3-Phospho-D-glycerate + NAD+ <=> 3-Phosphonooxypyruvate + NADH + H+ (R01513, EC 1.1.1.95). Catalysed by D-3-phosphoglycerate dehydrogenase / 2-oxoglutarate reductase: PHGDH (607890).
2. 3-Phosphonooxypyruvate => O-Phospho-L-serine. O-Phospho-L-serine + 2-Oxoglutarate <=> 3-Phosphonooxypyruvate + L-Glutamate (R04173, EC 2.6.1.52). Catalysed by phosphoserine aminotransferase: PSAT1 (476318).
3. O-Phospho-L-serine => L-Serine. O-Phospho-L-serine + H2O <=> L-Serine + Orthophosphate (R00582, EC 3.1.3.3). Catalysed by phosphoserine phosphatase: PSPH (489783).

## Propanoyl-CoA metabolism, propanoyl-CoA => succinyl-CoA (module M00741, complete in this genome)
1. Propanoyl-CoA => (S)-Methylmalonyl-CoA. ATP + Propanoyl-CoA + HCO3- <=> ADP + Orthophosphate + (S)-Methylmalonyl-CoA (R01859, EC 6.4.1.3). Catalysed by propionyl-CoA carboxylase alpha subunit: PCCA (476975); propionyl-CoA carboxylase beta subunit: PCCB (477076).
2. (S)-Methylmalonyl-CoA => (R)-Methylmalonyl-CoA. (R)-Methylmalonyl-CoA <=> (S)-Methylmalonyl-CoA (R02765, EC 5.1.99.1). Catalysed by methylmalonyl-CoA/ethylmalonyl-CoA epimerase: MCEE (479018).
3. (R)-Methylmalonyl-CoA <=> Succinyl-CoA (R00833, EC 5.4.99.2). Catalysed by methylmalonyl-CoA mutase: MMUT (474930).

## Reductive pentose phosphate cycle (Calvin cycle) (module M00165, partly present)
1. CO2 + D-Ribulose 1,5-bisphosphate => 3-Phospho-D-glycerate. Reaction R00024. No gene is listed for this step.
2. 3-Phospho-D-glycerate <=> 3-Phospho-D-glyceroyl phosphate. Reaction R01512 (PGK2, PGK1), as in step 7 of module M00001.
3. 3-Phospho-D-glyceroyl phosphate <=> D-Glyceraldehyde 3-phosphate. Reaction R01061 (100683724, 100685666, 100688969, 102151775, 102152592, 102154094, 106558049, 106558132, 106558345, 106559470, 106559694, 106560188, 111089999, 111094513, GAPDH, 477441, 481849, 610338), as in step 6 of module M00001.
4. D-Glyceraldehyde 3-phosphate <=> Glycerone phosphate. Reaction R01015 (TPI1), as in step 5 of module M00001.
5. D-Glyceraldehyde 3-phosphate + Glycerone phosphate <=> D-Fructose 1,6-bisphosphate. Reaction R01068 (ALDOB, ALDOA, ALDOC, 482320), as in step 4 of module M00001.
6. D-Fructose 1,6-bisphosphate => D-Fructose 6-phosphate. D-Fructose 1,6-bisphosphate + H2O <=> D-Fructose 6-phosphate + Orthophosphate (R00762, EC 3.1.3.11). Catalysed by fructose-1,6-bisphosphatase I: FBP1 (476299), FBP2 (476300).
7. D-Fructose 6-phosphate + D-Glyceraldehyde 3-phosphate <=> D-Erythrose 4-phosphate + D-Xylulose 5-phosphate. Reaction R01067 (TKT, TKTL1), as in step 8 of module M00004.
8. D-Erythrose 4-phosphate + Glycerone phosphate => Sedoheptulose 1,7-bisphosphate. Sedoheptulose 1,7-bisphosphate <=> Glycerone phosphate + D-Erythrose 4-phosphate (R01829, EC 4.1.2.13). Catalysed by fructose-bisphosphate aldolase, class I: ALDOB, ALDOA, ALDOC, 482320.
9. From the product of step 7: D-Erythrose 4-phosphate + D-Fructose 6-phosphate <=> Sedoheptulose 7-phosphate + D-Glyceraldehyde 3-phosphate. Reaction R08575 (TALDO1), as in step 7 of module M00004.
10. From the product of step 8: Sedoheptulose 1,7-bisphosphate => Sedoheptulose 7-phosphate. Reaction R01845. No gene is listed for this step.
11. Sedoheptulose 7-phosphate + D-Glyceraldehyde 3-phosphate <=> D-Ribose 5-phosphate + D-Xylulose 5-phosphate. Reaction R01641 (TKT, TKTL1), as in step 6 of module M00004.
12. D-Ribose 5-phosphate <=> D-Ribulose 5-phosphate. Reaction R01056 (RPIA), as in step 5 of module M00004.
13. From the product of step 11: D-Xylulose 5-phosphate <=> D-Ribulose 5-phosphate. Reaction R01529 (RPE), as in step 4 of module M00004.
14. D-Ribulose 5-phosphate => D-Ribulose 1,5-bisphosphate. Reaction R01523. No gene is listed for this step.

## Citrate cycle (TCA cycle, Krebs cycle) (module M00009, partly present)
1. Acetyl-CoA + Oxaloacetate <=> Citrate. Reaction R00351 (CS), as in step 1 of module M00010.
2. Citrate => Isocitrate. Reaction R01325 (ACO2, ACO1), as in step 2 of module M00010. Then: Reaction R01900 (ACO2, ACO1), as in step 2 of module M00010. Alternatively: Reaction R01324 (ACO2, ACO1), as in step 2 of module M00010.
3. Isocitrate => 2-Oxoglutarate. Reaction R01899 (IDH1, IDH2), as in step 3 of module M00010. Then: Reaction R00268 (IDH1, IDH2), as in step 3 of module M00010. Alternatively: Reaction R00267 (IDH1, IDH2), as in step 3 of module M00010. Alternatively: Reaction R00709 (IDH3B, IDH3A, IDH3G), as in step 3 of module M00010.
4. 2-Oxoglutarate + Enzyme N6-(lipoyl)lysine => [Dihydrolipoyllysine-residue succinyltransferase] S-succinyldihydrolipoyllysine. 2-Oxoglutarate + Thiamin diphosphate <=> 3-Carboxy-1-hydroxypropyl-ThPP + CO2 (R00621, EC 1.2.4.2). Catalysed by 2-oxoglutarate dehydrogenase E1 component: OGDH (475499), OGDHL (477748). Then: 3-Carboxy-1-hydroxypropyl-ThPP + Enzyme N6-(lipoyl)lysine <=> [Dihydrolipoyllysine-residue succinyltransferase] S-succinyldihydrolipoyllysine + Thiamin diphosphate (R03316, EC 1.2.4.2). Catalysed by 2-oxoglutarate dehydrogenase E1 component: OGDH, OGDHL. Alternatively: 2-Oxoglutarate + Enzyme N6-(lipoyl)lysine <=> [Dihydrolipoyllysine-residue succinyltransferase] S-succinyldihydrolipoyllysine + CO2 (R01700, EC 1.2.4.2). Catalysed by 2-oxoglutarate dehydrogenase E1 component: OGDH, OGDHL.
5. [Dihydrolipoyllysine-residue succinyltransferase] S-succinyldihydrolipoyllysine => Succinyl-CoA + Enzyme N6-(dihydrolipoyl)lysine. Succinyl-CoA + Enzyme N6-(dihydrolipoyl)lysine <=> CoA + [Dihydrolipoyllysine-residue succinyltransferase] S-succinyldihydrolipoyllysine (R02570, EC 2.3.1.61). Catalysed by 2-oxoglutarate dehydrogenase E2 component (dihydrolipoamide succinyltransferase): DLST (100856446).
6. Enzyme N6-(dihydrolipoyl)lysine => Enzyme N6-(lipoyl)lysine. Enzyme N6-(dihydrolipoyl)lysine + NAD+ <=> Enzyme N6-(lipoyl)lysine + NADH + H+ (R07618, EC 1.8.1.4). Catalysed by dihydrolipoyl dehydrogenase: DLD.
7. Succinyl-CoA <=> Succinate. GTP + Succinate + CoA <=> GDP + Orthophosphate + Succinyl-CoA (R00432, EC 6.2.1.4). Catalysed by succinyl-CoA synthetase alpha subunit: SUCLG1 (475775); succinyl-CoA synthetase beta subunit: SUCLG2 (476562), SUCLA2 (485448). Alternatively: ITP + Succinate + CoA <=> IDP + Orthophosphate + Succinyl-CoA (R00727, EC 6.2.1.4). Catalysed by succinyl-CoA synthetase alpha subunit: SUCLG1; succinyl-CoA synthetase beta subunit: SUCLG2, SUCLA2.
8. Succinate <=> Fumarate. Quinone + Succinate <=> Hydroquinone + Fumarate (R02164, EC 1.3.5.1). Catalysed by succinate dehydrogenase (ubiquinone) flavoprotein subunit: SDHA (478634); succinate dehydrogenase (ubiquinone) iron-sulfur subunit: SDHB (478217); succinate dehydrogenase (ubiquinone) cytochrome b560 subunit: SDHC (478983).
9. Fumarate <=> (S)-Malate. (S)-Malate <=> Fumarate + H2O (R01082, EC 4.2.1.2). Catalysed by fumarate hydratase, class II: FH (480092).
10. (S)-Malate <=> Oxaloacetate. (S)-Malate + NAD+ <=> Oxaloacetate + NADH + H+ (R00342, EC 1.1.1.37). Catalysed by malate dehydrogenase: MDH1 (474614); malate dehydrogenase: 102151507, 102152275, MDH2 (482945).

## Photorespiration (module M00532, partly present)
1. D-Ribulose 1,5-bisphosphate => 2-Phosphoglycolate + 3-Phospho-D-glycerate. Reaction R03140. No gene is listed for this step.
2. 2-Phosphoglycolate => Glycolate. Reaction R01334. No gene is listed for this step.
3. Glycolate + Oxygen <=> Glyoxylate + Hydrogen peroxide (R00475, EC 1.1.3.15). Catalysed by (S)-2-hydroxy-acid oxidase: HAO2 (475814), HAO1 (485774).
4. Hydrogen peroxide => Oxygen. 2 Hydrogen peroxide <=> Oxygen + 2 H2O (R00009, EC 1.11.1.6). Catalysed by catalase: CAT (403474).
5. From the product of step 3: Glyoxylate + L-Glutamate => 2-Oxoglutarate + Glycine. Glycine + 2-Oxoglutarate <=> Glyoxylate + L-Glutamate (R00372, EC 2.6.1.44). Catalysed by alanine-glyoxylate transaminase / (R)-3-amino-2-methylpropionate-pyruvate transaminase: AGXT2 (612589); alanine-glyoxylate transaminase / serine-glyoxylate transaminase / serine-pyruvate transaminase: AGXT (100855679).
  Alternative to step 5: Glyoxylate => Glycine. L-Alanine + Glyoxylate <=> Pyruvate + Glycine (R00369, EC 2.6.1.44). Catalysed by alanine-glyoxylate transaminase / (R)-3-amino-2-methylpropionate-pyruvate transaminase: AGXT2; alanine-glyoxylate transaminase / serine-glyoxylate transaminase / serine-pyruvate transaminase: AGXT.
6. Glycine => L-Serine. 5,10-Methylenetetrahydrofolate + Glycine + H2O <=> Tetrahydrofolate + L-Serine (R00945, EC 2.1.2.1). Catalysed by glycine hydroxymethyltransferase: SHMT1 (489536), SHMT2 (607458).
7. L-Serine + Glyoxylate <=> Hydroxypyruvate + Glycine (R00588, EC 2.6.1.45). Catalysed by alanine-glyoxylate transaminase / serine-glyoxylate transaminase / serine-pyruvate transaminase: AGXT.
8. Hydroxypyruvate => D-Glycerate. Reaction R01388 or R01392. No gene is listed for this step.
9. D-Glycerate => 3-Phospho-D-glycerate. Reaction R01514. No gene is listed for this step.
10. From the product of step 7: Glycine => Ammonia. Reaction R01221 (GLDC, DLD, AMT, 485342, GCSH), as in step 4 of module M00621.

## Malonate semialdehyde pathway, propanoyl-CoA => acetyl-CoA (module M00013, partly present)
1. Propanoyl-CoA => Propenoyl-CoA. Electron-transferring flavoprotein + Propanoyl-CoA <=> Reduced electron-transferring flavoprotein + Propenoyl-CoA (R04432, EC 1.3.8.1). Catalysed by butyryl-CoA dehydrogenase: ACADS (477517). Alternatively: Propanoyl-CoA + Oxygen <=> Propenoyl-CoA + Hydrogen peroxide (R12356, EC 1.3.3.6). Catalysed by acyl-CoA oxidase: ACOX1 (483322), ACOX3 (488790).
2. Propenoyl-CoA => 3-Hydroxypropionyl-CoA. 3-Hydroxypropionyl-CoA <=> Propenoyl-CoA + H2O (R03045, EC 4.2.1.17). Catalysed by enoyl-CoA hydratase: ECHS1 (480828).
3. 3-Hydroxypropionyl-CoA => 3-Hydroxypropanoate. 3-Hydroxypropanoate + CoA <=> 3-Hydroxypropionyl-CoA + H2O (R03158, EC 3.1.2.4). Catalysed by 3-hydroxyisobutyryl-CoA hydrolase: HIBCH (607040).
4. 3-Hydroxypropanoate => 3-Oxopropanoate. Reaction R01608. No gene is listed for this step.
5. 3-Oxopropanoate => Acetyl-CoA. 3-Oxopropanoate + CoA + NAD+ <=> Acetyl-CoA + CO2 + NADH + H+ (R00705, EC 1.2.1.18, 1.2.1.27). Catalysed by malonate-semialdehyde dehydrogenase (acetylating) / methylmalonate-semialdehyde dehydrogenase: ALDH6A1 (490779). Alternatively: 3-Oxopropanoate + CoA + NADP+ <=> Acetyl-CoA + CO2 + NADPH + H+ (R00706, EC 1.2.1.18). Catalysed by malonate-semialdehyde dehydrogenase (acetylating) / methylmalonate-semialdehyde dehydrogenase: ALDH6A1.

## C4-dicarboxylic acid cycle, NAD - malic enzyme type (module M00171, partly present)
1. Phosphoenolpyruvate => Oxaloacetate. Reaction R00345. No gene is listed for this step.
2. Oxaloacetate <=> L-Aspartate. L-Aspartate + 2-Oxoglutarate <=> Oxaloacetate + L-Glutamate (R00355, EC 2.6.1.1). Catalysed by aspartate aminotransferase, cytoplasmic: GOT1L1 (475591), GOT1 (486834); aspartate aminotransferase, mitochondrial: GOT2 (478103).
3. L-Aspartate <=> Oxaloacetate. Reaction R00355 (GOT1L1, GOT1, GOT2), as in step 2 of module M00171.
4. Oxaloacetate <=> (S)-Malate. Reaction R00342 (MDH1, 102151507, 102152275, MDH2), as in step 10 of module M00009.
5. (S)-Malate <=> Pyruvate. (S)-Malate + NAD+ <=> Pyruvate + CO2 + NADH + H+ (R00214, EC 1.1.1.38). Catalysed by malate dehydrogenase (oxaloacetate-decarboxylating): ME2 (476198).
6. Pyruvate <=> L-Alanine. L-Alanine + 2-Oxoglutarate <=> Pyruvate + L-Glutamate (R00258, EC 2.6.1.2). Catalysed by alanine transaminase: GPT2 (609510), GPT (609914).
7. L-Alanine <=> Pyruvate. Reaction R00258 (GPT2, GPT), as in step 6 of module M00171.
8. Pyruvate => Phosphoenolpyruvate. Reaction R00206. No gene is listed for this step.

## Further reactions
  Crotonoyl-CoA <=> (S)-3-Hydroxybutanoyl-CoA. (S)-3-Hydroxybutanoyl-CoA <=> Crotonoyl-CoA + H2O (R03026, EC 4.2.1.17). Catalysed by enoyl-CoA hydratase: ECHS1.
  Acetoacetyl-CoA <=> Acetyl-CoA. 2 Acetyl-CoA <=> CoA + Acetoacetyl-CoA (R00238, EC 2.3.1.9). Catalysed by acetyl-CoA C-acetyltransferase: ACAT2 (484063), ACAT1 (489421).
  (2S)-Ethylmalonyl-CoA <=> (2R)-Ethylmalonyl-CoA (R09979, EC 5.1.99.1). Catalysed by methylmalonyl-CoA/ethylmalonyl-CoA epimerase: MCEE.
  Pyruvate => Oxaloacetate. ATP + Pyruvate + HCO3- <=> ADP + Orthophosphate + Oxaloacetate (R00344, EC 6.4.1.1). Catalysed by pyruvate carboxylase: PC (483704).
  D-Glycerate => 2-Phospho-D-glycerate. D-Glycerate + ATP <=> 2-Phospho-D-glycerate + ADP (R08572, EC 2.7.1.165). Catalysed by glycerate 2-kinase: GLYCTK (484738).
  Acetate => Acetyl-CoA. ATP + Acetate + CoA <=> AMP + Diphosphate + Acetyl-CoA (R00235, EC 6.2.1.1). Catalysed by acetyl-CoA synthetase: ACSS1 (477002), ACSS2 (477205).
  Glycerone => Glycerone phosphate. ATP + Glycerone <=> ADP + Glycerone phosphate (R01011, EC 2.7.1.29). Catalysed by triose/dihydroxyacetone kinase / FAD-AMP lyase (cyclizing): TKFC (483800).
  (S)-Malate <=> Pyruvate + CO2. (S)-Malate + NADP+ <=> Pyruvate + CO2 + NADPH + H+ (R00216, EC 1.1.1.40). Catalysed by malate dehydrogenase (oxaloacetate-decarboxylating)(NADP+): ME1 (403709), ME3 (485151).
  D-Ribose 5-phosphate <=> 5-Phospho-alpha-D-ribose 1-diphosphate. ATP + D-Ribose 5-phosphate <=> AMP + 5-Phospho-alpha-D-ribose 1-diphosphate (R01049, EC 2.7.6.1). Catalysed by ribose-phosphate pyrophosphokinase: PRPS1L1 (100686175), 106558085, PRPS2 (476855), PRPS1 (481011), 611563.
  2-Oxoglutarate <=> L-Glutamate. L-Glutamate + NADP+ + H2O <=> 2-Oxoglutarate + Ammonia + NADPH + H+ (R00248, EC 1.4.1.3). Catalysed by glutamate dehydrogenase (NAD(P)+): GLUD1 (100684847).
  Pyruvate => Acetyl-CoA. Pyruvate + CoA + NAD+ <=> Acetyl-CoA + CO2 + NADH + H+ (R00209, EC 1.2.1.104). Catalysed by pyruvate dehydrogenase E1 component subunit alpha: PDHA2 (119867228); pyruvate dehydrogenase E1 component subunit beta: PDHB (476574); dihydrolipoyl dehydrogenase: DLD; pyruvate dehydrogenase E2 component (dihydrolipoyllysine-residue acetyltransferase): DLAT (489406).
  Butanoyl-CoA => Crotonoyl-CoA. Butanoyl-CoA + FAD <=> FADH2 + Crotonoyl-CoA (R01175, EC 1.3.3.6, 1.3.8.1). Catalysed by acyl-CoA oxidase: ACOX1, ACOX3; butyryl-CoA dehydrogenase: ACADS.
  2-Oxoglutarate => Succinyl-CoA. 2-Oxoglutarate + CoA + NAD+ <=> Succinyl-CoA + CO2 + NADH + H+ (R08549, EC 1.2.1.105). Catalysed by 2-oxoglutarate dehydrogenase E1 component: OGDH, OGDHL; dihydrolipoyl dehydrogenase: DLD; 2-oxoglutarate dehydrogenase E2 component (dihydrolipoamide succinyltransferase): DLST.
  alpha-D-Glucose 6-phosphate <=> beta-D-Fructose 6-phosphate (R02740, EC 5.3.1.9). Catalysed by glucose-6-phosphate isomerase: 479379, GPI.
  L-Serine => Ammonia + Pyruvate. L-Serine <=> Pyruvate + Ammonia (R00220, EC 4.3.1.17, 4.3.1.19). Catalysed by L-serine/L-threonine ammonia-lyase: SDS (486281), SDSL (486282).
  Ammonia => Carbamoyl phosphate. 2 ATP + Ammonia + CO2 + H2O <=> 2 ADP + Orthophosphate + Carbamoyl phosphate (R00149, EC 6.3.4.16). Catalysed by carbamoyl-phosphate synthase (ammonia): CPS1 (488506).
  D-Gluconic acid => 6-Phospho-D-gluconate. ATP + D-Gluconic acid <=> ADP + 6-Phospho-D-gluconate (R01737, EC 2.7.1.12). Catalysed by gluconokinase: IDNK (484150).
  Formaldehyde => Formate. S-Formylglutathione + H2O <=> Formate + Glutathione (R00527, EC 3.1.2.12). Catalysed by S-formylglutathione hydrolase: ESD (607116).
  Formaldehyde => Formate. S-(Hydroxymethyl)glutathione + NAD+ <=> S-Formylglutathione + NADH + H+ (R06983, EC 1.1.1.284). Catalysed by S-(hydroxymethyl)glutathione dehydrogenase / alcohol dehydrogenase: ADH5 (609781).
  D-Glucono-1,5-lactone => D-Gluconic acid. D-Glucono-1,5-lactone + H2O <=> D-Gluconic acid (R01519, EC 3.1.1.17). Catalysed by gluconolactonase: RGN (480893).

## Modules complete in this genome
  Serine biosynthesis, glycerate-3P => serine (M00020)
  Citrate cycle, first carbon oxidation, oxaloacetate => 2-oxoglutarate (M00010)
  Glycolysis, core module involving three-carbon compounds (M00002)
  Pentose phosphate pathway (Pentose phosphate cycle) (M00004)
  PRPP biosynthesis, ribose-5P => PRPP (M00005)
  Pentose phosphate pathway, oxidative phase, glucose-6P => ribulose-5P (M00006)
  Glycolysis (Embden-Meyerhof pathway), glucose => pyruvate (M00001)
  Pentose phosphate pathway, non-oxidative phase, fructose-6P => ribose-5P (M00007)
  Propanoyl-CoA metabolism, propanoyl-CoA => succinyl-CoA (M00741)
  Glycine cleavage system (M00621)
  Pyruvate oxidation, pyruvate => acetyl-CoA (M00307)
